One subsystem of LF82 (PaulineGHG/aucomana), a genome-scale metabolic model of an organism or community that the file does not name: 3 reactions and 4 genes.

1. hydroxyethylthiazole kinase
   ATP + 5-(2-hydroxyethyl)-4-methylthiazole -> H+ + ADP + 4-methyl-5-(2-phosphooxyethyl)thiazole  (cytosol)
   Genes: (LF82_2255) or (LF82_2538)

2. Thiamine-phosphate pyrophosphorylase
   4-methyl-5-(2-phosphooxyethyl)thiazole + 4-amino-2-methyl-5-(diphosphooxymethyl)pyrimidine + H+ -> thiamine phosphate + diphosphate  (cytosol)
   Genes: LF82_2248

3. Thiamine-monophosphate kinase
   thiamine phosphate + ATP -> thiamine diphosphate + ADP  (cytosol)
   Genes: LF82_2254

Genes: LF82_2254, LF82_2248, LF82_2255, LF82_2538

Subsystem: thiamine salvage II